Exchange and demand reactions in Aggregatibacter actinomycetemcomitans
Subsystem of 714.700 (emmamglass/ProbioticsAndWomensHealth), a genome-scale metabolic model of Aggregatibacter actinomycetemcomitans. It holds 49 reactions.

Boundary reactions, extracellular, both ways: Cl-; Ca2+; Folate; L-Histidine; Co2+; Nitrate; Riboflavin; Nitrite; L-Proline; L-Leucine; L-Methionine; L-Tryptophan; Trithionate; Deoxycytidine; Adenosine; L-Phenylalanine; Na+; Mn2+; L-Glutamate; BIOT; Mg; Fe2+; PAN; L-Tyrosine; L-Valine; Phosphate; K+; Thiamin; Pyridoxol; Citrulline; Nicotinamide; D-mannose-6-phosphate; H+; H2O; Menaquinol 8; L-Alanine; L-Arginine; L-Asparagine; L-Aspartate; L-Cysteine; L-Glutamine; Glycine; L-Isoleucine; L-Lysine; L-Serine; L-Threonine; D-Glucose; Fe(III)dicitrate.
Boundary reactions, cytosol, leaves the system: Biomass.